One subsystem of all_models_refined (auz107/DS_Lab), a genome-scale metabolic model of Leishmania major: 49 reactions and 33 genes.

reaction | equation | compartment | EC | gene rule | PMID
aldehyde dehydrogenase (D-glyceraldehyde, NAD) | D Glyceraldehyde + H2O + NAD+ ⇌ R Glycerate + 2 H + Nicotinamide adenine dinucleotide reduced | mitochondrion | - | LmjF25.1120 | -
Acyl-CoA:glycerone-phosphate O-acyltransferase | 0.08 alpha Linoyl CoA n C1839 12 15CoA + Dihydroxyacetone phosphate + 0.08 gamma Linoyl CoA n C1836 9 12CoA + 0.29 Linoleoyl CoA n C1829 12CoA + 0.33 Oleoyl CoA n C1819CoA + 0.09 Palmitoyl CoA n C160CoA + 0.1 Stearyl CoA n C180CoA + 0.03 Tetradecanoyl CoA n C140CoA → 0.01 Glycerone phosphate L major + CoA | peroxisome | - | LmjF34.1090 | -
ethanolamine-phosphate cytidylyltransferase | CTP + Ethanolamine phosphate + H → CDPethanolamine + Diphosphate | mitochondrion | - | LmjF32.0890 | -
Ethanolaminephosphotransferase (L. major) | 0.01 1 2 Diacylglycerol L major + CDPethanolamine → CMP + H + 0.01 phosphatidylethanolamine | mitochondrion | - | LmjF36.5900 | -
phosphatidylethanolamine N-methyltransferase (L. major) | S Adenosyl L methionine + 0.01 phosphatidylethanolamine → S Adenosyl L homocysteine + H + 0.01 Phosphatidyl N methylethanolamine L major | mitochondrion | - | LmjF31.2290 | -
methylene-fatty-acyl-phospholipid synthase (L. major) | S Adenosyl L methionine + 0.01 Phosphatidyl N methylethanolamine L major → S Adenosyl L homocysteine + H + 0.01 Phosphatidyl N dimethylethanolamine L major | mitochondrion | - | LmjF31.3120 | -
Phosphatidyl-N-methylethanolamine N-methyltransferase (L. major) | S Adenosyl L methionine + 0.01 Phosphatidyl N dimethylethanolamine L major → S Adenosyl L homocysteine + H + 0.01 Phosphatidylcholine L major | mitochondrion | - | LmjF31.3120 | -
Glycerol-3-phosphate dehydrogenase (NAD), glycosomal | Dihydroxyacetone phosphate + H + Nicotinamide adenine dinucleotide reduced → sn Glycerol 3 phosphate + NAD+ | peroxisome | - | LmjF10.0510 | -
glycerate kinase | ATP + R Glycerate ⇌ 3 Phospho D glycerate + ADP + H | cytosol | - | LmjF02.0500 | -
glycerol-3-phosphate acyltransferase (L. major) | 0.08 alpha Linoyl CoA n C1839 12 15CoA + 0.08 gamma Linoyl CoA n C1836 9 12CoA + sn Glycerol 3 phosphate + 0.29 Linoleoyl CoA n C1829 12CoA + 0.33 Oleoyl CoA n C1819CoA + 0.09 Palmitoyl CoA n C160CoA + 0.1 Stearyl CoA n C180CoA + 0.03 Tetradecanoyl CoA n C140CoA → 0.01 1 Acyl sn glycerol 3 phosphate L major + CoA | mitochondrion | - | LmjF34.1090 | -
1-acylglycerol-3-phosphate O-acyltransferase (L. major) | 0.01 1 Acyl sn glycerol 3 phosphate L major + 0.08 alpha Linoyl CoA n C1839 12 15CoA + 0.08 gamma Linoyl CoA n C1836 9 12CoA + 0.29 Linoleoyl CoA n C1829 12CoA + 0.33 Oleoyl CoA n C1819CoA + 0.09 Palmitoyl CoA n C160CoA + 0.1 Stearyl CoA n C180CoA + 0.03 Tetradecanoyl CoA n C140CoA → CoA + 0.01 phosphatidate | mitochondrion | - | LmjF32.1960 | -
Phosphatidate phosphatase (L. major) | H2O + 0.01 phosphatidate → 0.01 1 2 Diacylglycerol L major + Phosphate | mitochondrion | - | LmjF18.0440 or LmjF19.1350 | -
diacylglycerol cholinephosphotransferase (L. major) | 0.01 1 2 Diacylglycerol L major + CDPcholine → CMP + H + 0.01 Phosphatidylcholine L major | mitochondrion | - | LmjF36.5900 | -
diacylglycerol kinase (L. major) | 0.01 1 2 Diacylglycerol L major + ATP → ADP + H + 0.01 phosphatidate | mitochondrion | - | LmjF35.5370 or LmjF16.1290 | -
phosphatidate cytidylyltransferase (L. major) | CTP + H + 0.01 phosphatidate → 0.01 CDP diacylglycerol L major + Diphosphate | mitochondrion | - | LmjF26.1620 | -
CDPdiacylglycerol:sn-glycerol-3-phosphate 3-phosphatidyltransferase | 0.01 CDP diacylglycerol L major + sn Glycerol 3 phosphate → CMP + H + 0.01 Phosphatidylglycerophosphate L major | mitochondrion | - | LmjF07.0200 | -
phosphatidylglycerol phosphate phosphatase A (L. major), mitochondrial | H2O + 0.01 Phosphatidylglycerophosphate L major → 0.01 phosphatidylglycerol L major + Phosphate | mitochondrion | - | - | -
cardiolipin synthase (L. major), mitochondrial | 0.01 CDP diacylglycerol L major + 0.01 phosphatidylglycerol L major → 0.01 Cardiolipin L major + CMP + H | mitochondrion | - | LmjF34.2110 | -
CDPdiacylglycerol-serine O-phosphatidyltransferase | 0.01 CDP diacylglycerol L major + L Serine → CMP + H + 0.01 phosphatidylserine L major | mitochondrion | - | LmjF14.1200 | -
Phosphatidylserine decarboxylase (L. major) | H + 0.01 phosphatidylserine L major → CO2 + 0.01 phosphatidylethanolamine | mitochondrion | - | LmjF35.4590 | -
lysophospholipase | H2O + 0.01 Lysophosphatidylcholine L major → 0.01 Carboxylate L major + sn Glycero 3 phosphocholine + H | cytosol | - | LmjF24.1840 | -
Glycerophosphodiester phosphodiesterase (sn-Glycero-3-phosphocholine) | sn Glycero 3 phosphocholine + H2O → Choline + sn Glycerol 3 phosphate + H | cytosol | 3.1.4.2, 3.1.4.46 | LmjF36.5960 or LmjF28.2100 | -
Choline kinase | ATP + Choline → ADP + Choline phosphate + H | cytosol | 2.7.1.32 | LmjF35.1470 | -
choline phosphate cytididyltransferase | Choline phosphate + CTP + H → CDPcholine + Diphosphate | cytosol | 2.7.7.15 | LmjF18.1330 | -
diacylglycerol cholinephosphotransferase (L. major) | 0.01 1 2 Diacylglycerol L major + CDPcholine → CMP + H + 0.01 Phosphatidylcholine L major | cytosol | - | LmjF36.5900 | -
glycerol-3-phosphate dehydrogenase (FAD) | FAD [mitochondrion] + sn Glycerol 3 phosphate [cytosol] → Dihydroxyacetone phosphate [cytosol] + FADH2 [mitochondrion] | several | - | LmjF28.0240 or LmjF20.0430 | -
glycerol-3-phosphate acyltransferase (L. major) | 0.08 alpha Linoyl CoA n C1839 12 15CoA + 0.08 gamma Linoyl CoA n C1836 9 12CoA + sn Glycerol 3 phosphate + 0.29 Linoleoyl CoA n C1829 12CoA + 0.33 Oleoyl CoA n C1819CoA + 0.09 Palmitoyl CoA n C160CoA + 0.1 Stearyl CoA n C180CoA + 0.03 Tetradecanoyl CoA n C140CoA → 0.01 1 Acyl sn glycerol 3 phosphate L major + CoA | cytosol | - | LmjF34.1090 | -
1-acylglycerol-3-phosphate O-acyltransferase (L. major) | 0.01 1 Acyl sn glycerol 3 phosphate L major + 0.08 alpha Linoyl CoA n C1839 12 15CoA + 0.08 gamma Linoyl CoA n C1836 9 12CoA + 0.29 Linoleoyl CoA n C1829 12CoA + 0.33 Oleoyl CoA n C1819CoA + 0.09 Palmitoyl CoA n C160CoA + 0.1 Stearyl CoA n C180CoA + 0.03 Tetradecanoyl CoA n C140CoA → CoA + 0.01 phosphatidate | cytosol | - | LmjF32.1960 | -
Phosphatidate phosphatase (L. major) | H2O + 0.01 phosphatidate → 0.01 1 2 Diacylglycerol L major + Phosphate | cytosol | - | LmjF18.0440 or LmjF19.1350 | -
Phospholipid:1,2-diacyl-sn-glycerol O-acyltransferase | 0.01 1 2 Diacylglycerol L major + 0.08 alpha Linoyl CoA n C1839 12 15CoA + 0.08 gamma Linoyl CoA n C1836 9 12CoA + 0.29 Linoleoyl CoA n C1829 12CoA + 0.33 Oleoyl CoA n C1819CoA + 0.09 Palmitoyl CoA n C160CoA + 0.1 Stearyl CoA n C180CoA + 0.03 Tetradecanoyl CoA n C140CoA → CoA + 0.01 Triglyceride L major | cytosol | - | LmjF09.1040 | -
Lipase | H2O + 0.01 Triglyceride L major → 0.01 1 2 Diacylglycerol L major + 0.08 Alpha linolenic acid 183 + 0.08 Gamma linolenic acid 183 + H + 0.09 hexadecanoate n C160 + 0.1 octadecanoate n C180 + 0.33 octadecenoate n C181 + 0.29 octadecdienoate n C182 + 0.03 tetradecanoate C140 | cytosol | - | LmjF31.0830 or LmjF31.0840 or LmjF31.2460 | -
diacylglycerol kinase (L. major) | 0.01 1 2 Diacylglycerol L major + ATP → ADP + H + 0.01 phosphatidate | cytosol | - | LmjF35.5370 or LmjF16.1290 | -
phosphatidate cytidylyltransferase (L. major) | CTP + H + 0.01 phosphatidate → 0.01 CDP diacylglycerol L major + Diphosphate | cytosol | - | LmjF26.1620 | -
CDPdiacylglycerol-serine O-phosphatidyltransferase | 0.01 CDP diacylglycerol L major + L Serine → CMP + H + 0.01 phosphatidylserine L major | cytosol | - | LmjF14.1200 | -
Phosphatidylserine decarboxylase (L. major) | H + 0.01 phosphatidylserine L major → CO2 + 0.01 phosphatidylethanolamine | cytosol | - | LmjF35.4590 | -
phosphatidylethanolamine N-methyltransferase (L. major) | S Adenosyl L methionine + 0.01 phosphatidylethanolamine → S Adenosyl L homocysteine + H + 0.01 Phosphatidyl N methylethanolamine L major | cytosol | - | LmjF31.2290 | -
methylene-fatty-acyl-phospholipid synthase (L. major) | S Adenosyl L methionine + 0.01 Phosphatidyl N methylethanolamine L major → S Adenosyl L homocysteine + H + 0.01 Phosphatidyl N dimethylethanolamine L major | cytosol | - | LmjF31.3120 | -
Phosphatidyl-N-methylethanolamine N-methyltransferase (L. major) | S Adenosyl L methionine + 0.01 Phosphatidyl N dimethylethanolamine L major → S Adenosyl L homocysteine + H + 0.01 Phosphatidylcholine L major | cytosol | - | LmjF31.3120 | -
phospholipase A2 | H2O + 0.01 phosphatidylethanolamine → 0.01 Carboxylate L major + H + 0.01 Lysophosphatidylethanolamine L major | cytosol | - | LmjF35.3020 | -
lysophospholipase | H2O + 0.01 Lysophosphatidylethanolamine L major → 0.01 Carboxylate L major + sn Glycero 3 phosphoethanolamine + H | cytosol | - | LmjF24.1840 | -
Glycerophosphodiester phosphodiesterase (Glycerophosphoethanolamine) | sn Glycero 3 phosphoethanolamine + H2O → Ethanolamine + sn Glycerol 3 phosphate + H | cytosol | 3.1.4.2, 3.1.4.46 | LmjF28.2100 or LmjF36.5960 | -
ethanolamine kinase | ATP + Ethanolamine → ADP + Ethanolamine phosphate + H | cytosol | - | LmjF27.1420 | -
ethanolamine-phosphate cytidylyltransferase | CTP + Ethanolamine phosphate + H → CDPethanolamine + Diphosphate | cytosol | - | LmjF32.0890 | -
alkyl acylglycerol phosphoethanolamine transferase | 0.01 1 alkyl 2 acylglycerol + CDPethanolamine → 0.01 1 alkyl 2 acylglycerol 3 phosphoethanolamine + CMP + H | cytosol | - | LmjF36.5900 | -
Ethanolaminephosphotransferase (L. major) | 0.01 1 2 Diacylglycerol L major + CDPethanolamine → CMP + H + 0.01 phosphatidylethanolamine | cytosol | - | LmjF36.5900 | -
phosphatidylinositol synthase (L. major) | 0.01 CDP diacylglycerol L major + myo Inositol → CMP + H + 0.01 phosphatidyl 1D myo inositol L major | cytosol | - | LmjF26.2480 | -
Lipase | 0.01 1 2 Diacylglycerol L major + H2O → 0.08 Alpha linolenic acid 183 + 0.08 Gamma linolenic acid 183 + H + 0.09 hexadecanoate n C160 + 0.01 monoacylglycerol L major + 0.1 octadecanoate n C180 + 0.33 octadecenoate n C181 + 0.29 octadecdienoate n C182 + 0.03 tetradecanoate C140 | cytosol | - | LmjF31.0830 or LmjF31.0840 or LmjF31.2460 | -
Glycerol-ester acylhydrolase (monoacylglycerol lipase) | H2O + 0.01 monoacylglycerol L major → 0.08 Alpha linolenic acid 183 + 0.08 Gamma linolenic acid 183 + Glycerol + H + 0.09 hexadecanoate n C160 + 0.1 octadecanoate n C180 + 0.33 octadecenoate n C181 + 0.29 octadecdienoate n C182 + 0.03 tetradecanoate C140 | cytosol | - | LmjF31.1140 | -
phospholipase A2 | H2O + 0.01 phosphatidylethanolamine → 0.01 Carboxylate L major + H + 0.01 Lysophosphatidylethanolamine L major | extracellular space | - | LmjF35.3020 | -

Genes: LmjF32.1960, LmjF25.1120, LmjF07.0200, LmjF14.1200, LmjF18.1330, LmjF35.1470, LmjF34.2110, LmjF09.1040, LmjF36.5900, LmjF35.5370, LmjF16.1290, LmjF34.1090, LmjF32.0890, LmjF27.1420, LmjF28.0240, LmjF20.0430, LmjF10.0510, LmjF02.0500, LmjF36.5960, LmjF28.2100, LmjF31.0830, LmjF31.0840, LmjF31.2460, LmjF24.1840, LmjF31.3120, LmjF31.1140, LmjF18.0440, LmjF19.1350, LmjF31.2290, LmjF26.1620, LmjF26.2480, LmjF35.3020, LmjF35.4590

Subsystem: *Glycerophospholipid metabolism